Biosynthesis of nucleotide sugars - Candidatus Electrothrix communis
KEGG pathway ecom01250
Organism: Candidatus Electrothrix communis (Prokaryotes > Bacteria > Thermodesulfobacteriota > Electrothrix)
The steps and any description are KEGG's general ones. This genome's genes are matched to them by orthology.
Class: Pathway map

## UDP-MurNAc biosynthesis, Fru-6P => UDP-MurNAc (module M00995, complete in this genome)
(1) D-Fructose 6-phosphate => D-Glucosamine 6-phosphate. L-Glutamine + D-Fructose 6-phosphate <=> L-Glutamate + D-Glucosamine 6-phosphate (R00768, EC 2.6.1.16). Catalysed by glutamine---fructose-6-phosphate transaminase (isomerizing): glmS (QTN59_04910).
(2) D-Glucosamine 6-phosphate => alpha-D-Glucosamine 1-phosphate. alpha-D-Glucosamine 1-phosphate <=> D-Glucosamine 6-phosphate (R02060, EC 5.4.2.10). Catalysed by phosphoglucosamine mutase: glmM (QTN59_06425).
(3) alpha-D-Glucosamine 1-phosphate => N-Acetyl-alpha-D-glucosamine 1-phosphate. Acetyl-CoA + alpha-D-Glucosamine 1-phosphate <=> CoA + N-Acetyl-alpha-D-glucosamine 1-phosphate (R05332, EC 2.3.1.157). Catalysed by bifunctional UDP-N-acetylglucosamine pyrophosphorylase / glucosamine-1-phosphate N-acetyltransferase: QTN59_02945, QTN59_12520.
(4) N-Acetyl-alpha-D-glucosamine 1-phosphate => UDP-N-acetyl-alpha-D-glucosamine. UTP + N-Acetyl-alpha-D-glucosamine 1-phosphate <=> Diphosphate + UDP-N-acetyl-alpha-D-glucosamine (R00416, EC 2.7.7.23). Catalysed by bifunctional UDP-N-acetylglucosamine pyrophosphorylase / glucosamine-1-phosphate N-acetyltransferase: QTN59_02945, QTN59_12520.
(5) UDP-N-acetyl-alpha-D-glucosamine => UDP-N-acetyl-3-(1-carboxyvinyl)-D-glucosamine. Phosphoenolpyruvate + UDP-N-acetyl-alpha-D-glucosamine <=> UDP-N-acetyl-3-(1-carboxyvinyl)-D-glucosamine + Orthophosphate (R00660, EC 2.5.1.7). Catalysed by UDP-N-acetylglucosamine 1-carboxyvinyltransferase: murA (QTN59_06680).
(6) UDP-N-acetyl-3-(1-carboxyvinyl)-D-glucosamine => UDP-N-acetylmuramate. UDP-N-acetylmuramate + NAD+ <=> UDP-N-acetyl-3-(1-carboxyvinyl)-D-glucosamine + NADH + H+ (R03191, EC 1.3.1.98). Catalysed by UDP-N-acetylmuramate dehydrogenase: murB (QTN59_13560). Alternatively: UDP-N-acetylmuramate + NADP+ <=> UDP-N-acetyl-3-(1-carboxyvinyl)-D-glucosamine + NADPH + H+ (R03192, EC 1.3.1.98). Catalysed by UDP-N-acetylmuramate dehydrogenase: murB.

## CMP-KDO biosynthesis, ribulose-5P => CMP-KDO (module M00063, complete in this genome)
(1) D-Ribulose 5-phosphate => D-Arabinose 5-phosphate. D-Arabinose 5-phosphate <=> D-Ribulose 5-phosphate (R01530, EC 5.3.1.13). Catalysed by arabinose-5-phosphate isomerase: QTN59_09630.
(2) D-Arabinose 5-phosphate => 3-Deoxy-D-manno-octulosonate 8-phosphate. 3-Deoxy-D-manno-octulosonate 8-phosphate + Orthophosphate <=> Phosphoenolpyruvate + D-Arabinose 5-phosphate + H2O (R03254, EC 2.5.1.55). Catalysed by 2-dehydro-3-deoxyphosphooctonate aldolase (KDO 8-P synthase): kdsA (QTN59_14545).
(3) 3-Deoxy-D-manno-octulosonate 8-phosphate => 3-Deoxy-D-manno-octulosonate. 3-Deoxy-D-manno-octulosonate 8-phosphate + H2O <=> 3-Deoxy-D-manno-octulosonate + Orthophosphate (R03350, EC 3.1.3.45). Catalysed by 3-deoxy-D-manno-octulosonate 8-phosphate phosphatase (KDO 8-P phosphatase): QTN59_14550.
(4) 3-Deoxy-D-manno-octulosonate => CMP-3-deoxy-D-manno-octulosonate. CTP + 3-Deoxy-D-manno-octulosonate <=> Diphosphate + CMP-3-deoxy-D-manno-octulosonate (R03351, EC 2.7.7.38). Catalysed by 3-deoxy-manno-octulosonate cytidylyltransferase (CMP-KDO synthetase): kdsB (QTN59_10505).

## dTDP-L-Rha biosynthesis, Glc-1P => dTDP-L-Rha (module M00793, complete in this genome)
(1) D-Glucose 1-phosphate => dTDP-glucose. dTTP + D-Glucose 1-phosphate <=> Diphosphate + dTDP-glucose (R02328, EC 2.7.7.24). Catalysed by glucose-1-phosphate thymidylyltransferase: rfbA (QTN59_01335).
(2) dTDP-glucose => dTDP-4-oxo-6-deoxy-D-glucose. dTDP-glucose <=> dTDP-4-oxo-6-deoxy-D-glucose + H2O (R06513, EC 4.2.1.46). Catalysed by dTDP-glucose 4,6-dehydratase: rfbB (QTN59_05160).
(3) dTDP-4-oxo-6-deoxy-D-glucose <=> dTDP-4-dehydro-beta-L-rhamnose (R06514, EC 5.1.3.13). Catalysed by dTDP-4-dehydrorhamnose 3,5-epimerase: rfbC (QTN59_05165).
(4) dTDP-4-dehydro-beta-L-rhamnose => dTDP-L-rhamnose. dTDP-L-rhamnose + NADP+ <=> dTDP-4-dehydro-beta-L-rhamnose + NADPH + H+ (R02777, EC 1.1.1.133). Catalysed by dTDP-4-dehydrorhamnose reductase: rfbD (QTN59_01340), QTN59_18165.

## UDP-Glc biosynthesis, Glc => UDP-Glc (module M00549, complete in this genome)
(1) alpha-D-Glucose => alpha-D-Glucose 6-phosphate. ATP + alpha-D-Glucose <=> ADP + alpha-D-Glucose 6-phosphate (R01786, EC 2.7.1.2). Catalysed by glucokinase: QTN59_04445.
(2) alpha-D-Glucose 6-phosphate => D-Glucose 1-phosphate. D-Glucose 1-phosphate <=> alpha-D-Glucose 6-phosphate (R00959, EC 5.4.2.2). Catalysed by phosphoglucomutase: pgm (QTN59_18215); phosphomannomutase / phosphoglucomutase: QTN59_01330.
(3) D-Glucose 1-phosphate => UDP-glucose. UTP + D-Glucose 1-phosphate <=> Diphosphate + UDP-glucose (R00289, EC 2.7.7.9). Catalysed by UTP--glucose-1-phosphate uridylyltransferase: galU (QTN59_01785).

## GDP-Man biosynthesis, Fru-6P => GDP-Man (module M01000, complete in this genome)
(1) D-Fructose 6-phosphate <=> D-Mannose 6-phosphate. D-Mannose 6-phosphate <=> D-Fructose 6-phosphate (R00772, EC 5.3.1.8). Catalysed by mannose-1-phosphate guanylyltransferase / mannose-6-phosphate isomerase: QTN59_01325.
(2) D-Mannose 6-phosphate <=> D-Mannose 1-phosphate (R01818, EC 5.4.2.8). Catalysed by phosphomannomutase / phosphoglucomutase: QTN59_01330.
(3) D-Mannose 1-phosphate => GDP-mannose. GTP + D-Mannose 1-phosphate <=> Diphosphate + GDP-mannose (R00885, EC 2.7.7.13). Catalysed by mannose-1-phosphate guanylyltransferase: QTN59_06730; mannose-1-phosphate guanylyltransferase / mannose-6-phosphate isomerase: QTN59_01325.

## GDP-L-Fuc biosynthesis, GDP-Man => GDP-L-Fuc (module M01016, complete in this genome)
(1) GDP-mannose => GDP-4-dehydro-6-deoxy-D-mannose. GDP-mannose <=> GDP-4-dehydro-6-deoxy-D-mannose + H2O (R00888, EC 4.2.1.47). Catalysed by GDPmannose 4,6-dehydratase: gmd (QTN59_21305).
(2) GDP-4-dehydro-6-deoxy-D-mannose => GDP-L-fucose. GDP-L-fucose + NADP+ <=> GDP-4-dehydro-6-deoxy-D-mannose + NADPH + H+ (R05692, EC 1.1.1.271). Catalysed by GDP-L-fucose synthase: QTN59_00665.

## UDP-GlcA/GalA biosynthesis, UDP-Glc => UDP-GlcA => UDP-GalA (module M00999, complete in this genome)
(1) UDP-glucose => UDP-glucuronate. UDP-glucose + H2O + 2 NAD+ <=> UDP-glucuronate + 2 NADH + 2 H+ (R00286, EC 1.1.1.22). Catalysed by UDPglucose 6-dehydrogenase: QTN59_14140.
(2) UDP-glucuronate <=> UDP-D-galacturonate (R01385, EC 5.1.3.6). Catalysed by UDP-glucuronate 4-epimerase: QTN59_06710.

## ADP-LDmanHep biosynthesis, sedoheptulose-7P => ADP-LDmanHep (module M00064, partly present)
(1) Sedoheptulose 7-phosphate <=> D-glycero-beta-D-manno-Heptose 7-phosphate (R05645, EC 5.3.1.28). Catalysed by D-sedoheptulose 7-phosphate isomerase: QTN59_19645.
(2) D-glycero-beta-D-manno-Heptose 7-phosphate => D-glycero-beta-D-manno-Heptose 1,7-bisphosphate. ATP + D-glycero-beta-D-manno-Heptose 7-phosphate <=> ADP + D-glycero-beta-D-manno-Heptose 1,7-bisphosphate (R05646, EC 2.7.1.167). Catalysed by D-glycero-beta-D-manno-heptose-7-phosphate kinase: rfaE1 (QTN59_08510).
(3) D-glycero-beta-D-manno-Heptose 1,7-bisphosphate => D-glycero-beta-D-manno-Heptose 1-phosphate. D-glycero-beta-D-manno-Heptose 1,7-bisphosphate + H2O <=> D-glycero-beta-D-manno-Heptose 1-phosphate + Orthophosphate (R05647, EC 3.1.3.82). Catalysed by D-glycero-D-manno-heptose 1,7-bisphosphate phosphatase: gmhB (QTN59_00870).
(4) D-glycero-beta-D-manno-Heptose 1-phosphate => ADP-D-glycero-beta-D-manno-heptose. Reaction R05644. No gene is listed for this step.
(5) ADP-D-glycero-beta-D-manno-heptose => ADP-L-glycero-beta-D-manno-heptose. Reaction R05176. No gene is listed for this step.

## GDP-DDmanHep biosynthesis, sedoheptulose-7P => GDP-DDmanHep (module M01028, partly present)
(1) Sedoheptulose 7-phosphate <=> D-glycero-alpha-D-manno-Heptose 7-phosphate (R09769, EC 5.3.1.28). Catalysed by D-sedoheptulose 7-phosphate isomerase: QTN59_19645.
(2) D-glycero-alpha-D-manno-Heptose 7-phosphate => D-glycero-alpha-D-manno-Heptose 1,7-bisphosphate. Reaction R09770. No gene is listed for this step.
(3) D-glycero-alpha-D-manno-Heptose 1,7-bisphosphate => D-glycero-alpha-D-manno-Heptose 1-phosphate. D-glycero-alpha-D-manno-Heptose 1,7-bisphosphate + H2O <=> D-glycero-alpha-D-manno-Heptose 1-phosphate + Orthophosphate (R09771, EC 3.1.3.83). Catalysed by D-glycero-D-manno-heptose 1,7-bisphosphate phosphatase: gmhB.
(4) D-glycero-alpha-D-manno-Heptose 1-phosphate => GDP-D-glycero-alpha-D-manno-heptose. Reaction R09772. No gene is listed for this step.

## UDP-GalNAcA biosynthesis, UDP-GlcNAc => UDP-GalNAcA (module M01036, partly present)
(1) UDP-N-acetyl-alpha-D-glucosamine => UDP-N-acetyl-2-amino-2-deoxy-D-glucuronate. UDP-N-acetyl-alpha-D-glucosamine + 2 NAD+ + H2O <=> UDP-N-acetyl-2-amino-2-deoxy-D-glucuronate + 2 NADH + 2 H+ (R00421, EC 1.1.1.136). Catalysed by UDP-N-acetyl-D-glucosamine/UDP-N-acetyl-D-galactosamine dehydrogenase: QTN59_05950.
(2) UDP-N-acetyl-2-amino-2-deoxy-D-glucuronate <=> UDP-N-acetyl-D-galactosaminuronic acid. Reaction R08706. No gene is listed for this step.
(3) From the substrate of step 1: UDP-N-acetyl-alpha-D-glucosamine <=> UDP-N-acetyl-D-galactosamine. Reaction R00418. No gene is listed for this step.
(4) UDP-N-acetyl-D-galactosamine => UDP-N-acetyl-D-galactosaminuronic acid. UDP-N-acetyl-D-galactosamine + 2 NAD+ + H2O <=> UDP-N-acetyl-D-galactosaminuronic acid + 2 NADH + 2 H+ (R06894, EC 1.1.1.-). Catalysed by UDP-N-acetyl-D-glucosamine/UDP-N-acetyl-D-galactosamine dehydrogenase: QTN59_05950.

## Further reactions
* UDP-N-acetyl-alpha-D-glucosamine => UDP-2-acetamido-2,6-dideoxy-beta-L-arabino-hexos-4-ulose. UDP-N-acetyl-alpha-D-glucosamine <=> UDP-2-acetamido-2,6-dideoxy-beta-L-arabino-hexos-4-ulose + H2O (R09697, EC 4.2.1.115). Catalysed by UDP-N-acetylglucosamine 4,6-dehydratase: QTN59_05335.
* N-Acetylmuramate => N-Acetylmuramic acid alpha-1-phosphate. N-Acetylmuramate + ATP <=> N-Acetylmuramic acid alpha-1-phosphate + ADP (R11024, EC 2.7.1.221). Catalysed by N-acetylmuramate 1-kinase: QTN59_01260.
* dTDP-4-oxo-6-deoxy-D-glucose => dTDP-4-amino-4,6-dideoxy-D-galactose. dTDP-4-amino-4,6-dideoxy-D-galactose + 2-Oxoglutarate <=> dTDP-4-oxo-6-deoxy-D-glucose + L-Glutamate (R04438, EC 2.6.1.59). Catalysed by dTDP-4-amino-4,6-dideoxygalactose transaminase: rffA (QTN59_05200).
* UDP-glucuronate => UDP-D-xylose. UDP-glucuronate <=> UDP-D-xylose + CO2 (R01384, EC 4.1.1.35). Catalysed by UDP-glucuronate decarboxylase: QTN59_21300.
* alpha-D-Galactose 1-phosphate => UDP-alpha-D-galactose. UDP-glucose + alpha-D-Galactose 1-phosphate <=> D-Glucose 1-phosphate + UDP-alpha-D-galactose (R00955, EC 2.7.7.12). Catalysed by UDPglucose--hexose-1-phosphate uridylyltransferase: galT (QTN59_00625), QTN59_10240.
* UDP-N-acetyl-alpha-D-glucosamine <=> UDP-N-acetyl-D-mannosamine (R00420, EC 5.1.3.14). Catalysed by UDP-N-acetylglucosamine 2-epimerase (non-hydrolysing): wecB (QTN59_09660).
* UDP-glucose <=> UDP-alpha-D-galactose (R00291, EC 5.1.3.2). Catalysed by UDP-glucose 4-epimerase: QTN59_05325, QTN59_07095, galE (QTN59_12460), galE (QTN59_13515).
* D-Glucose 1-phosphate => ADP-glucose. ATP + D-Glucose 1-phosphate <=> Diphosphate + ADP-glucose (R00948, EC 2.7.7.27). Catalysed by glucose-1-phosphate adenylyltransferase: QTN59_21285, QTN59_21290.
* alpha-D-Glucose 6-phosphate <=> D-Fructose 6-phosphate (R13199, EC 5.3.1.9). Catalysed by glucose-6-phosphate isomerase: QTN59_16525.
* N-Acetyl-D-glucosamine => N-Acetyl-alpha-D-glucosamine 1-phosphate. N-Acetyl-D-glucosamine + ATP <=> N-Acetyl-alpha-D-glucosamine 1-phosphate + ADP (R08968, EC 2.7.1.162, 2.7.1.-). Catalysed by N-acetylmuramate 1-kinase: QTN59_01260.
* D-Fructose => D-Fructose 6-phosphate. ATP + D-Fructose <=> ADP + D-Fructose 6-phosphate (R00760, EC 2.7.1.4). Catalysed by fructokinase: QTN59_06835.

## Modules complete in this genome
* CMP-KDO biosynthesis, ribulose-5P => CMP-KDO (M00063)
* UDP-Glc biosynthesis, Glc => UDP-Glc (M00549)
* dTDP-L-Rha biosynthesis, Glc-1P => dTDP-L-Rha (M00793)
* UDP-GlcNAc biosynthesis, prokaryotes, Fru-6P => UDP-GlcNAc (M00909)
* UDP-MurNAc biosynthesis, Fru-6P => UDP-MurNAc (M00995)
* GDP-L-Fuc biosynthesis, GDP-Man => GDP-L-Fuc (M01016)
* UDP-GlcA/GalA biosynthesis, UDP-Glc => UDP-GlcA => UDP-GalA (M00999)
* GDP-Man biosynthesis, Fru-6P => GDP-Man (M01000)
